One subsystem of Clostridium acetobutylicum ATCC 824 (jmcamza/biotech-strains-gems), a genome-scale metabolic model of Clostridium acetobutylicum ATCC 824: 85 reactions and 50 genes.
The model file names no subsystems; reactions are grouped by the subsystem or pathway that their identifiers have in BiGG, VMH, KEGG or MetaCyc, so a group may be only a fragment of its pathway.

- AMP + ATP <-> 2 ADP in the cytosol. Adenylate kinase (EC 2.7.4.3), encoded by NP_349711.1.
- AMP + GTP <-> ADP + GDP in the cytosol. Adentylate kinase (GTP) (EC 2.7.4.4), encoded by NP_346939.1.
- ATP -> CAMP + Diphosphate in the cytosol. Adenylate cyclase (EC 4.6.1.1), encoded by NP_346686.1.
- CAMP + H2O -> AMP + H+ in the cytosol. 3',5'-cyclic-nucleotide phosphodiesterase (EC 3.1.4.53), no gene assigned.
- ATP + H+ + H2O -> ITP + Ammonium in the cytosol. ATP amine hydrolysis (spontaneous) (EC 3.5.4.18), spontaneous (no gene).
- AMP + ITP <-> ADP + IDP in the cytosol. Adentylate kinase (ITP), no gene assigned.
- H2O + ITP -> H+ + IDP + Phosphate in the cytosol. Nucleoside-triphosphatase (ITP) (EC 3.6.1.5), encoded by NP_348355.1.
- H2O + ITP -> H+ + IMP + Diphosphate in the cytosol. Nucleoside triphosphate pyrophosphorylase (itp) (EC 3.6.1.8), encoded by NP_349272.1 or NP_349808.1.
- Cytosine + H+ + H2O -> Ammonium + Uracil in the cytosol. Cytosine deaminase (EC 3.5.4.1), encoded by NP_346768.1.
- Deoxyuridine + Phosphate <-> 2-Deoxy-D-ribose 1-phosphate + Uracil in the cytosol. Deoxyuridine phosphorylase (EC 2.4.2.4), encoded by NP_348173.1 or NP_348683.1.
- Deoxyadenosine + Phosphate <-> 2-Deoxy-D-ribose 1-phosphate + Adenine in the cytosol. Purine-nucleoside phosphorylase (Deoxyadenosine) (EC 2.4.2.1), encoded by NP_348683.1.
- Deoxyguanosine + Phosphate <-> 2-Deoxy-D-ribose 1-phosphate + Guanine in the cytosol. Purine-nucleoside phosphorylase (Deoxyguanosine) (EC 2.4.2.4), encoded by NP_348683.1.
- Deoxyinosine + Phosphate <-> 2-Deoxy-D-ribose 1-phosphate + Hypoxanthine in the cytosol. Purine-nucleoside phosphorylase (Deoxyinosine) (EC 2.4.2.4), encoded by NP_348683.1.
- Phosphate + Thymidine <-> 2-Deoxy-D-ribose 1-phosphate + Thymine in the cytosol. Thymidine phosphorylase (EC 2.4.2.4), encoded by NP_348173.1.
- Hypoxanthine + 5-Phospho-alpha-D-ribose 1-diphosphate -> IMP + Diphosphate in the cytosol. Hypoxanthine phosphoribosyltransferase (Hypoxanthine) (EC 2.4.2.8), encoded by NP_349799.1.
- Inosine + Phosphate <-> Hypoxanthine + Alpha-D-Ribose 1-phosphate in the cytosol. Purine-nucleoside phosphorylase (Inosine) (EC 2.4.2.15), encoded by NP_348683.1.
- Adenosine + Phosphate <-> Adenine + Alpha-D-Ribose 1-phosphate in the cytosol. Purine-nucleoside phosphorylase (Adenosine) (EC 2.4.2.1), encoded by NP_348683.1.
- Adenine + H+ + H2O -> Hypoxanthine + Ammonium in the cytosol. Adenine deaminase (EC 3.5.4.2), encoded by NP_347523.1.
- Adenine + 5-Phospho-alpha-D-ribose 1-diphosphate -> AMP + Diphosphate in the cytosol. Adenine phosphoribosyltransferase (EC 2.4.2.8), encoded by NP_348892.1 or NP_349820.1.
- Guanosine + Phosphate <-> Guanine + Alpha-D-Ribose 1-phosphate in the cytosol. Purine-nucleoside phosphorylase (Guanosine) (EC 2.4.2.15), encoded by NP_348683.1.
- Guanine + H+ + H2O -> Ammonium + Xanthine in the cytosol. Guanine deaminase (EC 3.5.4.3), encoded by NP_346923.1.
- Phosphate + Xanthosine <-> Alpha-D-Ribose 1-phosphate + Xanthine in the cytosol. Purine-nucleoside phosphorylase (Xanthosine) (EC 2.4.2.1), encoded by NP_348683.1.
- Phosphate + Uridine <-> Alpha-D-Ribose 1-phosphate + Uracil in the cytosol. Pyrimidine-nucleoside phosphorylase (uracil) (EC 2.4.2.3), encoded by NP_348173.1.
- 5-Phospho-alpha-D-ribose 1-diphosphate + Uracil -> Diphosphate + UMP in the cytosol. Uracil phosphoribosyltransferase (EC 2.4.2.9), encoded by NP_348731.1 or NP_349482.1.
- H2O + UMP -> Phosphate + Uridine in the cytosol. 5'-nucleotidase (UMP) (EC 3.1.3.5), encoded by NP_346993.1.
- ATP + Uridine -> ADP + H+ + UMP in the cytosol. Uridine kinase  ATPUridine (EC 2.7.1.48), encoded by NP_347309.1.
- ATP + UMP <-> ADP + UDP in the cytosol. UMP kinase (EC 2.7.4.4), encoded by NP_348414.1.
- GTP + Uridine -> GDP + H+ + UMP in the cytosol. Uridine kinase (GTP:Uridine) (EC 2.7.1.48), encoded by NP_347309.1.
- 5-Phospho-alpha-D-ribose 1-diphosphate + Xanthine -> Diphosphate + Xanthosine 5'-phosphate in the cytosol. Xanthine phosphoribosyltransferase (EC 2.4.2.8), encoded by NP_347509.1 or NP_349820.1.
- H2O + Xanthosine 5'-phosphate -> Phosphate + Xanthosine in the cytosol. 5'-nucleotidase (XMP) (EC 3.1.3.5), encoded by NP_346993.1.
- Guanine + 5-Phospho-alpha-D-ribose 1-diphosphate -> GMP + Diphosphate in the cytosol. Guanine phosphoribosyltransferase (EC 2.4.2.8), encoded by NP_349799.1.
- ATP + GMP <-> ADP + GDP in the cytosol. Guanylate kinase (GMP:ATP) (EC 2.7.4.8), encoded by NP_346939.1 or NP_347849.1 or NP_348344.1.
- GMP + H2O -> Guanosine + Phosphate in the cytosol. 5'-nucleotidase (GMP) (EC 3.1.3.5), encoded by NP_346993.1.
- ATP + CMP <-> ADP + CDP in the cytosol. Cytidylate kinase (CMP) (EC 2.7.4.25), encoded by NP_348472.1.
- CDP + Reduced thioredoxin -> DCDP + H2O + Oxidized thioredoxin in the cytosol. Ribonucleoside-diphosphate reductase (CDP) (EC 1.17.4.1), encoded by NP_347683.1 or (NP_349870.1 and NP_349871.1).
- ATP + DCMP <-> ADP + DCDP in the cytosol. Cytidylate kinase (dCMP) (EC 2.7.4.25), encoded by NP_348472.1.
- 2 GTP -> 2 Diphosphate + Cyclic diguanosine monophosphate in the cytosol. Diguanylate cyclase, encoded by NP_346963.1 or NP_347203.1 or NP_347268.1 or NP_347273.1 or NP_347454.1 or NP_348193.1 or NP_348195.1 or NP_349620.1 or NP_350129.1.
- GTP + H+ + H2O -> Ammonium + XTP in the cytosol. GTP amine hydrolysis (spontaneous), spontaneous (no gene).
- H2O + XTP -> H+ + Diphosphate + Xanthosine 5'-phosphate in the cytosol. Nucleoside triphosphate pyrophosphorylase (xtp) (EC 3.6.1.66), encoded by NP_349272.1.
- H2O + 5-Phosphoguanylyl(3->5)guanosine -> 2 GMP + H+ in the cytosol. Linear diguanylate phosphodiesterase, no gene assigned.
- ATP + UDP <-> ADP + UTP in the cytosol. Nucleoside-diphosphate kinase (ATP:UDP) (EC 2.7.4.6), no gene assigned.
- H2O + UTP -> H+ + Diphosphate + UMP in the cytosol. Nucleoside triphosphate pyrophosphorylase (utp) (EC 3.6.1.8), encoded by NP_349808.1.
- Reduced thioredoxin + UTP -> DUTP + H2O + Oxidized thioredoxin in the cytosol. Ribonucleoside triphosphate reductase  UTP (EC 1.17.4.2), encoded by NP_347120.1.
- DUTP + H2O -> DUMP + H+ + Diphosphate in the cytosol. DUTP diphosphatase (EC 3.6.1.23), encoded by NP_347842.1 or NP_348053.1.
- DUMP + H2O -> Deoxyuridine + Phosphate in the cytosol. 5'-nucleotidase (dUMP) (EC 3.1.3.89), encoded by NP_346993.1.
- ATP + Deoxyuridine -> ADP + DUMP + H+ in the cytosol. Deoxyuridine kinase (ATP:Deoxyuridine) (EC 2.7.1.21), encoded by NP_349490.1.
- DUMP + 5,10-Methylenetetrahydrofolate -> 7,8-Dihydrofolate + DTMP in the cytosol. Thymidylate synthase (EC 2.1.1.45), encoded by NP_349604.1 or NP_349752.1.
- ATP + DTMP <-> ADP + DTDP in the cytosol. DTMP kinase (EC 2.7.4.9), no gene assigned.
- ATP + DTDP <-> ADP + DTTP in the cytosol. Nucleoside-diphosphate kinase (ATP:dTDP) (EC 2.7.4.6), no gene assigned.
- DTTP + H2O -> DTMP + H+ + Diphosphate in the cytosol. Nucleoside triphosphate pyrophosphorylase (dttp) (EC 3.6.1.19), encoded by NP_349808.1.
- DTMP + H2O -> Phosphate + Thymidine in the cytosol. 5'-nucleotidase (dTMP) (EC 3.1.3.89), encoded by NP_346993.1.
- ATP + Thymidine -> ADP + DTMP + H+ in the cytosol. Thymidine kinase (ATP:thymidine) (EC 2.7.1.21), encoded by NP_349490.1.
- ATP + DUMP <-> ADP + DUDP in the cytosol. Uridylate kinase (dUMP) (EC 2.7.4.9), encoded by NP_348414.1.
- ATP + H+ + Nicotinate D-ribonucleotide <-> Deamino-NAD+ + Diphosphate in the cytosol. Nicotinate-nucleotide adenylyltransferase (EC 2.7.7.18), encoded by NP_347893.1 or NP_348406.1.
- CMP + H2O -> Cytidine + Phosphate in the cytosol. 5'-nucleotidase (CMP) (EC 3.1.3.91), encoded by NP_346993.1.
- Cytidine + H+ + H2O -> Ammonium + Uridine in the cytosol. Cytidine deaminase (EC 3.5.4.5), encoded by NP_348171.1 or NP_349216.1.
- Cytidine + GTP -> CMP + GDP + H+ in the cytosol. Cytidine kinase (GTP) (EC 2.7.1.48), encoded by NP_347309.1.
- AMP + H2O -> Adenosine + Phosphate in the cytosol. 5'-nucleotidase (AMP) (EC 3.1.3.5), encoded by NP_346993.1.
- Adenosine + H+ + H2O -> Inosine + Ammonium in the cytosol. Adenosine deaminase (EC 3.5.4.4), encoded by NP_349606.1.
- GTP + H2O -> GDP + H+ + Phosphate in the cytosol. Nucleoside-triphosphatase (GTP) (EC 3.6.5.6), encoded by NP_348355.1.
- CTP + H2O -> CDP + H+ + Phosphate in the cytosol. Nucleoside-triphosphatase (CTP) (EC 3.6.1.5), encoded by NP_348355.1.
- GTP + H2O -> GMP + H+ + Diphosphate in the cytosol. Nucleoside triphosphate pyrophosphorylase (gtp) (EC 3.6.1.8), encoded by NP_346729.1 or NP_349808.1.
- CTP + H2O -> CMP + H+ + Diphosphate in the cytosol. Nucleoside triphosphate pyrophosphorylase (ctp) (EC 3.6.1.8), encoded by NP_349432.1 or NP_349808.1.
- ATP + H2O -> AMP + H+ + Diphosphate in the cytosol. Nucleoside triphosphate pyrophosphorylase (atp) (EC 3.6.1.8), encoded by NP_349808.1.
- ADP + Reduced thioredoxin -> DADP + H2O + Oxidized thioredoxin in the cytosol. Ribonucleoside-diphosphate reductase (ADP) (EC 1.17.4.1), encoded by NP_347683.1 or (NP_349870.1 and NP_349871.1).
- ATP + DAMP <-> ADP + DADP in the cytosol. Deoxyadenylate kinase (EC 2.7.4.3), encoded by NP_346952.1 or NP_349711.1.
- GDP + Reduced thioredoxin -> DGDP + H2O + Oxidized thioredoxin in the cytosol. Ribonucleoside-diphosphate reductase (GDP) (EC 1.17.4.1), encoded by NP_347683.1 or (NP_349870.1 and NP_349871.1).
- ATP + DGMP <-> ADP + DGDP in the cytosol. Deoxyguanylate kinase (dGMP:ATP) (EC 2.7.4.8), encoded by NP_347849.1 or NP_348344.1.
- Reduced thioredoxin + UDP -> DUDP + H2O + Oxidized thioredoxin in the cytosol. Ribonucleoside-diphosphate reductase (UDP) (EC 1.17.4.1), encoded by NP_347683.1 or (NP_349870.1 and NP_349871.1).
- Glutaredoxin (reduced) + UDP -> DUDP + Glutaredoxin (oxidized) + H2O in the cytosol. Ribonucleoside-diphosphate reductase (UDP) (glutaredoxin), no gene assigned.
- ATP + Reduced thioredoxin -> DATP + H2O + Oxidized thioredoxin in the cytosol. Ribonucleoside triphosphate reductase  ATP (EC 1.17.4.2), encoded by NP_347120.1.
- DATP + H+ + H2O -> DITP + Ammonium in the cytosol. DATP amine hydrolysis (spontaneous), spontaneous (no gene).
- DITP + H2O -> DIMP + H+ + Diphosphate in the cytosol. Nucleoside triphosphate pyrophosphorylase (ditp) (EC 3.6.1.66), encoded by NP_349272.1 or NP_349808.1.
- DIMP + H2O -> Deoxyinosine + Phosphate in the cytosol. 5'-nucleotidase (dIMP), no gene assigned.
- DATP + H2O -> DAMP + H+ + Diphosphate in the cytosol. Nucleoside triphosphate pyrophosphorylase (datp) (EC 3.6.1.19), encoded by NP_349808.1.
- DAMP + H2O -> Deoxyadenosine + Phosphate in the cytosol. 5'-nucleotidase (dAMP) (EC 3.1.3.89), encoded by NP_346993.1.
- Deoxyadenosine + H+ + H2O -> Deoxyinosine + Ammonium in the cytosol. Deoxyadenosine deaminase (EC 3.5.4.4), encoded by NP_349606.1.
- GTP + Reduced thioredoxin -> DGTP + H2O + Oxidized thioredoxin in the cytosol. Ribonucleoside triphosphate reductase  GTP (EC 1.17.4.2), encoded by NP_347120.1.
- DGTP + H2O -> DGMP + H+ + Diphosphate in the cytosol. Nucleoside triphosphate pyrophosphorylase (dgtp) (EC 3.6.1.19), encoded by NP_346729.1 or NP_349808.1.
- DGMP + H2O -> Deoxyguanosine + Phosphate in the cytosol. 5'-nucleotidase (dGMP) (EC 3.1.3.89), encoded by NP_346993.1.
- CTP + Reduced thioredoxin -> DCTP + H2O + Oxidized thioredoxin in the cytosol. Ribonucleoside triphosphate reductase  CTP (EC 1.17.4.2), encoded by NP_347120.1.
- DCTP + H+ + H2O -> DUTP + Ammonium in the cytosol. DCTP deaminase (EC 3.5.4.13), encoded by NP_346672.1.
- DCTP + H2O -> DCMP + H+ + Diphosphate in the cytosol. Nucleoside triphosphate pyrophosphorylase (dctp) (EC 3.6.1.65), encoded by NP_349432.1 or NP_349808.1.
- DCMP + H2O -> Deoxycytidine + Phosphate in the cytosol. 5'-nucleotidase (dCMP) (EC 3.1.3.89), encoded by NP_346993.1.
- Deoxycytidine + H+ + H2O -> Deoxyuridine + Ammonium in the cytosol. Deoxycytidine deaminase (EC 3.5.4.5), encoded by NP_348171.1 or NP_349216.1.

Genes: NP_349606.1, NP_347523.1, NP_349711.1, NP_346939.1, NP_346686.1, NP_348892.1, NP_349820.1, NP_346768.1, NP_348171.1, NP_349216.1, NP_347309.1, NP_348472.1, NP_346952.1, NP_346672.1, NP_347849.1, NP_348344.1, NP_346963.1, NP_347203.1, NP_347268.1, NP_347273.1, NP_347454.1, NP_348193.1, NP_348195.1, NP_349620.1, NP_350129.1, NP_349490.1, NP_348173.1, NP_348683.1, NP_347842.1, NP_348053.1, NP_346923.1, NP_349799.1, NP_347893.1, NP_348406.1, NP_346993.1, NP_348355.1, NP_346729.1, NP_349808.1, NP_349272.1, NP_349432.1, NP_347683.1, NP_349870.1, NP_349871.1, NP_347120.1, NP_349604.1, NP_349752.1, NP_348414.1, NP_348731.1, NP_349482.1, NP_347509.1

Subsystem: Nucleotide Salvage Pathway